One subsystem of ArabidopsisCoreModel (emilpaulitz/PCM), a genome-scale metabolic model of Arabidopsis thaliana: 11 reactions and 8 genes.
The model file names no subsystems; reactions are grouped by the subsystem or pathway that their identifiers have in BiGG, VMH, KEGG or MetaCyc, so a group may be only a fragment of its pathway.

1. dihydroxy-acid dehydratase (2,3-dihydroxy-3-methylbutanoate), EC 4.2.1.9
   2,3-Dihydroxy-3-methylbutanoate -> H2O + 3-Methyl-2-oxobutanoic acid  (chloroplast)
   Genes: slr0452

2. 2-isopropylmalate synthase, EC 4.1.3.12
   H2O + Acetyl-CoA + 3-Methyl-2-oxobutanoic acid -> H+ + CoA + alpha-Isopropylmalate  (chloroplast)
   Genes: sll1564 or slr0186

3. 2-isopropylmalate hydratase, EC 4.2.1.33
   H2O + 2-Isopropylmaleate <-> alpha-Isopropylmalate  (chloroplast)
   Genes: sll1444 and sll1470

4. valine transaminase, EC 2.6.1.42
   2-Oxoglutarate + L-Valine <-> L-Glutamate + 3-Methyl-2-oxobutanoic acid  (chloroplast)
   Genes: slr0032

5. isoleucine transaminase, EC 2.6.1.42
   2-Oxoglutarate + L-Isoleucine <-> L-Glutamate + (S)-3-Methyl-2-oxopentanoic acid  (chloroplast)
   Genes: slr0032

6. leucine transaminase, EC 2.6.1.6
   2-Oxoglutarate + L-Leucine <-> L-Glutamate + 4-Methyl-2-oxopentanoate  (chloroplast)
   Genes: slr0032

7. Dihydroxy-acid dehydratase (2,3-dihydroxy-3-methylpentanoate), EC 4.2.1.9
   (R)-2,3-Dihydroxy-3-methylpentanoate -> H2O + (S)-3-Methyl-2-oxopentanoic acid  (chloroplast)
   Genes: slr0452

8. 3-isopropylmalate dehydrogenase reversible, EC 1.1.1.85
   NAD+ + (2R,3S)-3-Isopropylmalate -> H+ + NADH + (2S)-2-Isopropyl-3-oxosuccinate  (chloroplast)
   Genes: slr1517

9. 2-Oxo-4-methyl-3-carboxypentanoate decarboxylation, EC 2.2.1.6
   H+ + (2S)-2-Isopropyl-3-oxosuccinate -> CO2 + 4-Methyl-2-oxopentanoate  (chloroplast)

10. 3-isopropylmalate dehydratase, EC 4.2.1.33
   (2R,3S)-3-Isopropylmalate <-> H2O + 2-Isopropylmaleate  (chloroplast)
   Genes: sll1444 and sll1470

11. L-threonine deaminase, EC 4.3.1.19
   L-Threonine -> H+ + 2-Oxobutanoate + Ammonia  (chloroplast)
   Genes: slr2072

Genes: slr0452, slr0032, slr1517, sll1444, sll1470, sll1564, slr0186, slr2072

Subsystem: Valine, leucine, and isoleucine metabolism